Lactobacillus brevis strain SRCM101106 (Tjmoutinho/Lactobacillus): Taurine and hypotaurine metabolism
Organism: Levilactobacillus brevis
3 reactions and 4 genes.
The model file names no subsystems; reactions are grouped by the subsystem or pathway that their identifiers have in BiGG, VMH, KEGG or MetaCyc, so a group may be only a fragment of its pathway.

1. ATP:acetate phosphotransferase (rxn00225_c), EC 2.7.2.1, 2.7.2.15
   ATP + Acetate <-> ADP + Acetylphosphate  (cytosol)
   Genes: 1580_._127_._peg_._2319 or 1580_._127_._peg_._884

2. acetyl-CoA:phosphate acetyltransferase (rxn00173_c), EC 2.3.1.8
   Phosphate + Acetyl-CoA <-> CoA + Acetylphosphate  (cytosol)
   Genes: 1580_._127_._peg_._598

3. L-arginine:taurine amidinotransferase (rxn14301_c), EC 2.1.4.1
   L-Arginine + Taurine <-> Ornithine + Taurocyamine  (cytosol)
   Genes: 1580_._127_._peg_._1305